Carbon metabolism - Xanthomonas sp. GW
KEGG pathway xag01200
Organism: Xanthomonas sp. GW (Prokaryotes > Bacteria > other Gammaproteobacteria > Xanthomonas)
The steps and any description are KEGG's general ones. This genome's genes are matched to them by orthology.
Class: Pathway map

Carbon metabolism is the most basic aspect of life. This map presents an overall view of central carbon metabolism, where the number of carbons is shown for each compound denoted by a circle, excluding a cofactor (CoA, CoM, THF, or THMPT) that is replaced by an asterisk. The map contains carbon utilization pathways of glycolysis (map00010), pentose phosphate pathway (map00030), and citrate cycle (map00020), and six known carbon fixation pathways (map00710 and map00720) as well as some pathways of methane metabolism (map00680). The six carbon fixation pathways are: (1) reductive pentose phosphate cycle (Calvin cycle) in plants and cyanobacteria that perform oxygenic photosynthesis, (2) reductive citrate cycle in photosynthetic green sulfur bacteria and some chemolithoautotrophs, (3) 3-hydroxypropionate bi-cycle in photosynthetic green nonsulfur bacteria, two variants of 4-hydroxybutyrate pathways in Crenarchaeota called (4) hydroxypropionate-hydroxybutyrate cycle and (5) dicarboxylate-hydroxybutyrate cycle, and (6) reductive acetyl-CoA pathway in methanogenic bacteria.

## Pentose phosphate pathway (Pentose phosphate cycle) (module M00004, complete in this genome)
(1) beta-D-Glucose 6-phosphate => D-Glucono-1,5-lactone 6-phosphate. beta-D-Glucose 6-phosphate + NADP+ <=> D-Glucono-1,5-lactone 6-phosphate + NADPH + H+ (R02736, EC 1.1.1.363, 1.1.1.49). Catalysed by glucose-6-phosphate 1-dehydrogenase: HEP73_02618, HEP73_04193. Alternatively: beta-D-Glucose 6-phosphate + NAD+ <=> D-Glucono-1,5-lactone 6-phosphate + NADH + H+ (R10907, EC 1.1.1.363). Catalysed by glucose-6-phosphate 1-dehydrogenase: HEP73_02618, HEP73_04193.
(2) D-Glucono-1,5-lactone 6-phosphate => 6-Phospho-D-gluconate. D-Glucono-1,5-lactone 6-phosphate + H2O <=> 6-Phospho-D-gluconate (R02035, EC 3.1.1.31). Catalysed by 6-phosphogluconolactonase: HEP73_02620.
(3) 6-Phospho-D-gluconate => D-Ribulose 5-phosphate. 6-Phospho-D-gluconate + NADP+ <=> D-Ribulose 5-phosphate + CO2 + NADPH + H+ (R01528, EC 1.1.1.44). Catalysed by 6-phosphogluconate dehydrogenase: HEP73_00785. Alternatively: 6-Phospho-D-gluconate + NAD+ <=> D-Ribulose 5-phosphate + CO2 + NADH + H+ (R10221, EC 1.1.1.343). Catalysed by 6-phosphogluconate dehydrogenase: HEP73_00785.
(4) D-Ribulose 5-phosphate <=> D-Xylulose 5-phosphate (R01529, EC 5.1.3.1). Catalysed by ribulose-phosphate 3-epimerase: HEP73_03981.
(5) From the product of step 3: D-Ribulose 5-phosphate <=> D-Ribose 5-phosphate. D-Ribose 5-phosphate <=> D-Ribulose 5-phosphate (R01056, EC 5.3.1.6). Catalysed by ribose 5-phosphate isomerase A: rpiA (HEP73_00947); ribose 5-phosphate isomerase B: HEP73_00092.
(6) D-Ribose 5-phosphate + D-Xylulose 5-phosphate <=> Sedoheptulose 7-phosphate + D-Glyceraldehyde 3-phosphate. Sedoheptulose 7-phosphate + D-Glyceraldehyde 3-phosphate <=> D-Ribose 5-phosphate + D-Xylulose 5-phosphate (R01641, EC 2.2.1.1). Catalysed by transketolase: tktA (HEP73_00987).
(7) Sedoheptulose 7-phosphate + D-Glyceraldehyde 3-phosphate <=> D-Erythrose 4-phosphate + D-Fructose 6-phosphate (R08575, EC 2.2.1.2). Catalysed by transaldolase: HEP73_03456.
(8) D-Erythrose 4-phosphate + D-Xylulose 5-phosphate <=> D-Fructose 6-phosphate + D-Glyceraldehyde 3-phosphate. D-Fructose 6-phosphate + D-Glyceraldehyde 3-phosphate <=> D-Erythrose 4-phosphate + D-Xylulose 5-phosphate (R01067, EC 2.2.1.1). Catalysed by transketolase: tktA.
(9) D-Fructose 6-phosphate <=> alpha-D-Glucose 6-phosphate. alpha-D-Glucose 6-phosphate <=> D-Fructose 6-phosphate (R13199, EC 5.3.1.9). Catalysed by glucose-6-phosphate isomerase: HEP73_02469.
(10) alpha-D-Glucose 6-phosphate <=> beta-D-Glucose 6-phosphate (R02739, EC 5.3.1.9). Catalysed by glucose-6-phosphate isomerase: HEP73_02469.

## Glycolysis (Embden-Meyerhof pathway), glucose => pyruvate (module M00001, complete in this genome)
(1) alpha-D-Glucose => alpha-D-Glucose 6-phosphate. ATP + alpha-D-Glucose <=> ADP + alpha-D-Glucose 6-phosphate (R01786, EC 2.7.1.2). Catalysed by glucokinase: HEP73_01271, HEP73_02619.
(2) alpha-D-Glucose 6-phosphate <=> D-Fructose 6-phosphate. Reaction R13199 (HEP73_02469), as in step 9 of module M00004.
(3) D-Fructose 6-phosphate => D-Fructose 1,6-bisphosphate. ATP + D-Fructose 6-phosphate <=> ADP + D-Fructose 1,6-bisphosphate (R00756, EC 2.7.1.11). Catalysed by ATP-dependent phosphofructokinase / diphosphate-dependent phosphofructokinase: HEP73_00922.
(4) D-Fructose 1,6-bisphosphate <=> Glycerone phosphate + D-Glyceraldehyde 3-phosphate (R01068, EC 4.1.2.13). Catalysed by fructose-bisphosphate aldolase, class I: HEP73_01029.
(5) Glycerone phosphate <=> D-Glyceraldehyde 3-phosphate. D-Glyceraldehyde 3-phosphate <=> Glycerone phosphate (R01015, EC 5.3.1.1). Catalysed by triosephosphate isomerase (TIM): HEP73_02797.
(6) D-Glyceraldehyde 3-phosphate <=> 3-Phospho-D-glyceroyl phosphate. D-Glyceraldehyde 3-phosphate + Orthophosphate + NAD+ <=> 3-Phospho-D-glyceroyl phosphate + NADH + H+ (R01061, EC 1.2.1.12). Catalysed by glyceraldehyde 3-phosphate dehydrogenase (phosphorylating): gapA (HEP73_01016).
(7) 3-Phospho-D-glyceroyl phosphate <=> 3-Phospho-D-glycerate. ATP + 3-Phospho-D-glycerate <=> ADP + 3-Phospho-D-glyceroyl phosphate (R01512, EC 2.7.2.3). Catalysed by phosphoglycerate kinase: HEP73_01026.
(8) 3-Phospho-D-glycerate <=> 2-Phospho-D-glycerate. 2-Phospho-D-glycerate <=> 3-Phospho-D-glycerate (R01518, EC 5.4.2.11). Catalysed by 2,3-bisphosphoglycerate-dependent phosphoglycerate mutase: gpmA (HEP73_01455).
(9) 2-Phospho-D-glycerate <=> Phosphoenolpyruvate. 2-Phospho-D-glycerate <=> Phosphoenolpyruvate + H2O (R00658, EC 4.2.1.11). Catalysed by enolase 1/2/3: eno (HEP73_02535).
(10) Phosphoenolpyruvate => Pyruvate. ATP + Pyruvate <=> ADP + Phosphoenolpyruvate (R00200, EC 2.7.1.40). Catalysed by pyruvate kinase: pykA (HEP73_01028).

## Citrate cycle (TCA cycle, Krebs cycle) (module M00009, complete in this genome)
(1) Acetyl-CoA + Oxaloacetate <=> Citrate. Citrate + CoA <=> Acetyl-CoA + H2O + Oxaloacetate (R00351, EC 2.3.3.1, 2.3.3.5). Catalysed by citrate synthase: gltA (HEP73_00971), HEP73_03225; 2-methylcitrate synthase: HEP73_03222.
(2) Citrate => Isocitrate. Citrate <=> cis-Aconitate + H2O (R01325, EC 4.2.1.3). Catalysed by aconitate hydratase 2 / 2-methylisocitrate dehydratase: acnB (HEP73_02385); aconitate hydratase A / 2-methylisocitrate dehydratase: acnA (HEP73_02388). Then: Isocitrate <=> cis-Aconitate + H2O (R01900, EC 4.2.1.3). Catalysed by aconitate hydratase 2 / 2-methylisocitrate dehydratase: acnB; aconitate hydratase A / 2-methylisocitrate dehydratase: acnA. Alternatively: Citrate <=> Isocitrate (R01324, EC 4.2.1.3). Catalysed by aconitate hydratase 2 / 2-methylisocitrate dehydratase: acnB; aconitate hydratase A / 2-methylisocitrate dehydratase: acnA.
(3) Isocitrate => 2-Oxoglutarate. Isocitrate + NADP+ <=> Oxalosuccinate + NADPH + H+ (R01899, EC 1.1.1.42). Catalysed by isocitrate dehydrogenase: HEP73_00557. Then: Oxalosuccinate <=> 2-Oxoglutarate + CO2 (R00268, EC 1.1.1.42). Catalysed by isocitrate dehydrogenase: HEP73_00557. Alternatively: Isocitrate + NADP+ <=> 2-Oxoglutarate + CO2 + NADPH + H+ (R00267, EC 1.1.1.42). Catalysed by isocitrate dehydrogenase: HEP73_00557. Alternatively: Isocitrate + NAD+ <=> 2-Oxoglutarate + CO2 + NADH + H+ (R00709, EC 1.1.1.41). Catalysed by isocitrate dehydrogenase (NAD+): icd (HEP73_03300).
(4) 2-Oxoglutarate + Enzyme N6-(lipoyl)lysine => [Dihydrolipoyllysine-residue succinyltransferase] S-succinyldihydrolipoyllysine. 2-Oxoglutarate + Thiamin diphosphate <=> 3-Carboxy-1-hydroxypropyl-ThPP + CO2 (R00621, EC 1.2.4.2). Catalysed by 2-oxoglutarate dehydrogenase E1 component: HEP73_01910. Then: 3-Carboxy-1-hydroxypropyl-ThPP + Enzyme N6-(lipoyl)lysine <=> [Dihydrolipoyllysine-residue succinyltransferase] S-succinyldihydrolipoyllysine + Thiamin diphosphate (R03316, EC 1.2.4.2). Catalysed by 2-oxoglutarate dehydrogenase E1 component: HEP73_01910. Alternatively: 2-Oxoglutarate + Enzyme N6-(lipoyl)lysine <=> [Dihydrolipoyllysine-residue succinyltransferase] S-succinyldihydrolipoyllysine + CO2 (R01700, EC 1.2.4.2). Catalysed by 2-oxoglutarate dehydrogenase E1 component: HEP73_01910.
(5) [Dihydrolipoyllysine-residue succinyltransferase] S-succinyldihydrolipoyllysine => Succinyl-CoA + Enzyme N6-(dihydrolipoyl)lysine. Succinyl-CoA + Enzyme N6-(dihydrolipoyl)lysine <=> CoA + [Dihydrolipoyllysine-residue succinyltransferase] S-succinyldihydrolipoyllysine (R02570, EC 2.3.1.61). Catalysed by 2-oxoglutarate dehydrogenase E2 component (dihydrolipoamide succinyltransferase): HEP73_01909.
(6) Enzyme N6-(dihydrolipoyl)lysine => Enzyme N6-(lipoyl)lysine. Enzyme N6-(dihydrolipoyl)lysine + NAD+ <=> Enzyme N6-(lipoyl)lysine + NADH + H+ (R07618, EC 1.8.1.4). Catalysed by dihydrolipoyl dehydrogenase: HEP73_01908, lpdA (HEP73_03750).
(7) Succinyl-CoA <=> Succinate. ATP + Succinate + CoA <=> ADP + Orthophosphate + Succinyl-CoA (R00405, EC 6.2.1.5). Catalysed by succinyl-CoA synthetase alpha subunit: sucD (HEP73_01096); succinyl-CoA synthetase beta subunit: HEP73_01095. Alternatively: Succinyl-CoA + Acetate <=> Acetyl-CoA + Succinate (R10343, EC 2.8.3.18). Catalysed by succinyl-CoA:acetate CoA-transferase: HEP73_03896.
(8) Succinate <=> Fumarate. Quinone + Succinate <=> Hydroquinone + Fumarate (R02164, EC 1.3.5.1). Catalysed by succinate dehydrogenase flavoprotein subunit: sdhA (HEP73_02613); succinate dehydrogenase iron-sulfur subunit: sdhB (HEP73_02612); succinate dehydrogenase cytochrome b subunit: sdhC (HEP73_02615); succinate dehydrogenase membrane anchor subunit: sdhD (HEP73_02614).
(9) Fumarate <=> (S)-Malate. (S)-Malate <=> Fumarate + H2O (R01082, EC 4.2.1.2). Catalysed by fumarate hydratase, class I: fumB (HEP73_01849); fumarate hydratase, class II: aspA (HEP73_01917).
(10) (S)-Malate <=> Oxaloacetate. (S)-Malate + NAD+ <=> Oxaloacetate + NADH + H+ (R00342, EC 1.1.1.37). Catalysed by malate dehydrogenase: mdh (HEP73_03352).

## Methylcitrate cycle (module M00982, complete in this genome)
(1) Oxaloacetate + Propanoyl-CoA <=> 2-Methylcitrate. 2-Methylcitrate + CoA <=> Propanoyl-CoA + Oxaloacetate + H2O (R00931, EC 2.3.3.5). Catalysed by 2-methylcitrate synthase: HEP73_03222.
(2) 2-Methylcitrate => 2-Methyl-trans-aconitate. 2-Methylcitrate <=> 2-Methyl-trans-aconitate + H2O (R11263, EC 4.2.1.117). Catalysed by 2-methylcitrate dehydratase (2-methyl-trans-aconitate forming): HEP73_03221.
(3) 2-Methyl-trans-aconitate <=> (Z)-But-2-ene-1,2,3-tricarboxylate (R11264, EC 5.3.3.-). Catalysed by 2-methylaconitate isomerase: HEP73_03218.
(4) (Z)-But-2-ene-1,2,3-tricarboxylate <=> (2S,3R)-3-Hydroxybutane-1,2,3-tricarboxylate. (2S,3R)-3-Hydroxybutane-1,2,3-tricarboxylate <=> (Z)-But-2-ene-1,2,3-tricarboxylate + H2O (R04425, EC 4.2.1.99). Catalysed by aconitate hydratase 2 / 2-methylisocitrate dehydratase: acnB; aconitate hydratase A / 2-methylisocitrate dehydratase: acnA.
(5) (2S,3R)-3-Hydroxybutane-1,2,3-tricarboxylate <=> Succinate. (2S,3R)-3-Hydroxybutane-1,2,3-tricarboxylate <=> Pyruvate + Succinate (R00409, EC 4.1.3.30). Catalysed by isocitrate/methylisocitrate lyase: aceA (HEP73_00305); methylisocitrate lyase: HEP73_03224.
(6) Succinate <=> Fumarate. Reaction R02164 (sdhA, sdhB, sdhC, sdhD), as in step 8 of module M00009.
(7) Fumarate <=> (S)-Malate. Reaction R01082 (fumB, aspA), as in step 9 of module M00009.
(8) (S)-Malate <=> Oxaloacetate. Reaction R00342 (mdh), as in step 10 of module M00009.

## Entner-Doudoroff pathway, glucose-6P => glyceraldehyde-3P + pyruvate (module M00008, complete in this genome)
(1) beta-D-Glucose 6-phosphate => D-Glucono-1,5-lactone 6-phosphate. Reaction R02736 (HEP73_02618, HEP73_04193), as in step 1 of module M00004.
(2) D-Glucono-1,5-lactone 6-phosphate => 6-Phospho-D-gluconate. Reaction R02035 (HEP73_02620), as in step 2 of module M00004.
(3) 6-Phospho-D-gluconate => 2-Dehydro-3-deoxy-6-phospho-D-gluconate. 6-Phospho-D-gluconate <=> 2-Dehydro-3-deoxy-6-phospho-D-gluconate + H2O (R02036, EC 4.2.1.12). Catalysed by phosphogluconate dehydratase: HEP73_02621.
(4) 2-Dehydro-3-deoxy-6-phospho-D-gluconate <=> D-Glyceraldehyde 3-phosphate + Pyruvate (R05605, EC 4.1.2.14). Catalysed by 2-dehydro-3-deoxyphosphogluconate aldolase / (4S)-4-hydroxy-2-oxoglutarate aldolase: HEP73_02622.

## Glycine cleavage system (module M00621, complete in this genome)
(1) Glycine + Lipoylprotein <=> [Protein]-S8-aminomethyldihydrolipoyllysine + CO2 (R03425, EC 1.4.4.2). Catalysed by glycine cleavage system P protein (glycine dehydrogenase): HEP73_03131.
(2) [Protein]-S8-aminomethyldihydrolipoyllysine + Tetrahydrofolate <=> Dihydrolipoylprotein + 5,10-Methylenetetrahydrofolate + Ammonia (R04125, EC 2.1.2.10). Catalysed by glycine cleavage system T protein (aminomethyltransferase): HEP73_01282.
(3) Dihydrolipoylprotein => Lipoylprotein. Dihydrolipoylprotein + NAD+ <=> Lipoylprotein + NADH + H+ (R03815, EC 1.8.1.4). Catalysed by dihydrolipoyl dehydrogenase: HEP73_01908, lpdA.
(4) From the substrate of step 2: Glycine + Tetrahydrofolate => Ammonia + 5,10-Methylenetetrahydrofolate. Glycine + Tetrahydrofolate + NAD+ <=> 5,10-Methylenetetrahydrofolate + Ammonia + CO2 + NADH + H+ (R01221, EC 1.4.1.27). Catalysed by glycine cleavage system P protein (glycine dehydrogenase): HEP73_03131; dihydrolipoyl dehydrogenase: HEP73_01908, lpdA; glycine cleavage system T protein (aminomethyltransferase): HEP73_01282; glycine cleavage system H protein: HEP73_01283.

## Reductive pentose phosphate cycle (Calvin cycle) (module M00165, partly present)
(1) CO2 + D-Ribulose 1,5-bisphosphate => 3-Phospho-D-glycerate. Reaction R00024. No gene is listed for this step.
(2) 3-Phospho-D-glycerate <=> 3-Phospho-D-glyceroyl phosphate. Reaction R01512 (HEP73_01026), as in step 7 of module M00001.
(3) 3-Phospho-D-glyceroyl phosphate <=> D-Glyceraldehyde 3-phosphate. Reaction R01061 (gapA), as in step 6 of module M00001.
(4) D-Glyceraldehyde 3-phosphate <=> Glycerone phosphate. Reaction R01015 (HEP73_02797), as in step 5 of module M00001.
(5) D-Glyceraldehyde 3-phosphate + Glycerone phosphate <=> D-Fructose 1,6-bisphosphate. Reaction R01068 (HEP73_01029), as in step 4 of module M00001.
(6) D-Fructose 1,6-bisphosphate => D-Fructose 6-phosphate. D-Fructose 1,6-bisphosphate + H2O <=> D-Fructose 6-phosphate + Orthophosphate (R00762, EC 3.1.3.11). Catalysed by fructose-1,6-bisphosphatase I: cbbFC (HEP73_00025).
(7) D-Fructose 6-phosphate + D-Glyceraldehyde 3-phosphate <=> D-Erythrose 4-phosphate + D-Xylulose 5-phosphate. Reaction R01067 (tktA), as in step 8 of module M00004.
(8) D-Erythrose 4-phosphate + Glycerone phosphate => Sedoheptulose 1,7-bisphosphate. Sedoheptulose 1,7-bisphosphate <=> Glycerone phosphate + D-Erythrose 4-phosphate (R01829, EC 4.1.2.13). Catalysed by fructose-bisphosphate aldolase, class I: HEP73_01029.
(9) From the product of step 7: D-Erythrose 4-phosphate + D-Fructose 6-phosphate <=> Sedoheptulose 7-phosphate + D-Glyceraldehyde 3-phosphate. Reaction R08575 (HEP73_03456), as in step 7 of module M00004.
(10) From the product of step 8: Sedoheptulose 1,7-bisphosphate => Sedoheptulose 7-phosphate. Reaction R01845. No gene is listed for this step.
(11) Sedoheptulose 7-phosphate + D-Glyceraldehyde 3-phosphate <=> D-Ribose 5-phosphate + D-Xylulose 5-phosphate. Reaction R01641 (tktA), as in step 6 of module M00004.
(12) D-Ribose 5-phosphate <=> D-Ribulose 5-phosphate. Reaction R01056 (rpiA, HEP73_00092), as in step 5 of module M00004.
(13) From the product of step 11: D-Xylulose 5-phosphate <=> D-Ribulose 5-phosphate. Reaction R01529 (HEP73_03981), as in step 4 of module M00004.
(14) D-Ribulose 5-phosphate => D-Ribulose 1,5-bisphosphate. Reaction R01523. No gene is listed for this step.

## Serine biosynthesis, glycerate-3P => serine (module M00020, partly present)
(1) 3-Phospho-D-glycerate => 3-Phosphonooxypyruvate. 3-Phospho-D-glycerate + NAD+ <=> 3-Phosphonooxypyruvate + NADH + H+ (R01513, EC 1.1.1.95). Catalysed by D-3-phosphoglycerate dehydrogenase / 2-oxoglutarate reductase: serA (HEP73_02422).
(2) 3-Phosphonooxypyruvate => O-Phospho-L-serine. O-Phospho-L-serine + 2-Oxoglutarate <=> 3-Phosphonooxypyruvate + L-Glutamate (R04173, EC 2.6.1.52). Catalysed by phosphoserine aminotransferase: HEP73_02005.
(3) O-Phospho-L-serine => L-Serine. Reaction R00582. No gene is listed for this step.

## C4-dicarboxylic acid cycle, NADP - malic enzyme type (module M00172, partly present)
(1) Phosphoenolpyruvate => Oxaloacetate. Orthophosphate + Oxaloacetate <=> H2O + Phosphoenolpyruvate + CO2 (R00345, EC 4.1.1.31). Catalysed by phosphoenolpyruvate carboxylase: HEP73_03522.
(2) Oxaloacetate <=> (S)-Malate. Reaction R00343. No gene is listed for this step.
(3) (S)-Malate <=> Pyruvate + CO2. (S)-Malate + NADP+ <=> Pyruvate + CO2 + NADPH + H+ (R00216, EC 1.1.1.40). Catalysed by malate dehydrogenase (oxaloacetate-decarboxylating)(NADP+): maeB (HEP73_00884).
(4) Pyruvate => Phosphoenolpyruvate. Reaction R00206. No gene is listed for this step.

## Further reactions
Acetyl-CoA => Malonyl-CoA. ATP + Acetyl-CoA + HCO3- <=> ADP + Orthophosphate + Malonyl-CoA (R00742, EC 6.4.1.2). Catalysed by acetyl-CoA carboxylase, biotin carboxylase subunit: accC (HEP73_03916); acetyl-CoA carboxylase carboxyl transferase subunit alpha: accA (HEP73_01560); acetyl-CoA carboxylase carboxyl transferase subunit beta: HEP73_02801; acetyl-CoA carboxylase biotin carboxyl carrier protein: HEP73_03914.
3-Hydroxypropionyl-CoA => Propenoyl-CoA. 3-Hydroxypropionyl-CoA <=> Propenoyl-CoA + H2O (R03045, EC 4.2.1.17). Catalysed by 3-hydroxyacyl-CoA dehydrogenase / enoyl-CoA hydratase / 3-hydroxybutyryl-CoA epimerase: HEP73_02988.
Crotonoyl-CoA <=> (S)-3-Hydroxybutanoyl-CoA. (S)-3-Hydroxybutanoyl-CoA <=> Crotonoyl-CoA + H2O (R03026, EC 4.2.1.150, 4.2.1.17). Catalysed by short-chain-enoyl-CoA hydratase: HEP73_01628; 3-hydroxyacyl-CoA dehydrogenase / enoyl-CoA hydratase / 3-hydroxybutyryl-CoA epimerase: HEP73_02988.
(S)-3-Hydroxybutanoyl-CoA <=> Acetoacetyl-CoA. (S)-3-Hydroxybutanoyl-CoA + NAD+ <=> Acetoacetyl-CoA + NADH + H+ (R01975, EC 1.1.1.35). Catalysed by 3-hydroxyacyl-CoA dehydrogenase / enoyl-CoA hydratase / 3-hydroxybutyryl-CoA epimerase: HEP73_02988; 3-hydroxyacyl-CoA dehydrogenase: fadB (HEP73_02044).
Acetoacetyl-CoA <=> Acetyl-CoA. 2 Acetyl-CoA <=> CoA + Acetoacetyl-CoA (R00238, EC 2.3.1.9). Catalysed by acetyl-CoA C-acetyltransferase: HEP73_00252, HEP73_02957.
Pyruvate => Phosphoenolpyruvate. ATP + Pyruvate + H2O <=> AMP + Phosphoenolpyruvate + Orthophosphate (R00199, EC 2.7.9.2). Catalysed by pyruvate, water dikinase: HEP73_02087.
Acetoacetyl-CoA <=> (R)-3-Hydroxybutanoyl-CoA. (R)-3-Hydroxybutanoyl-CoA + NADP+ <=> Acetoacetyl-CoA + NADPH + H+ (R01977, EC 1.1.1.36). Catalysed by acetoacetyl-CoA reductase: HEP73_00872, HEP73_01804.
Hydrogen peroxide => Oxygen. 2 Hydrogen peroxide <=> Oxygen + 2 H2O (R00009, EC 1.11.1.6). Catalysed by catalase: HEP73_00381, HEP73_03134, HEP73_04105.
Glycine => L-Serine. 5,10-Methylenetetrahydrofolate + Glycine + H2O <=> Tetrahydrofolate + L-Serine (R00945, EC 2.1.2.1). Catalysed by glycine hydroxymethyltransferase: glyA (HEP73_03582).
Acetate => Acetyl-CoA. ATP + Acetate + CoA <=> AMP + Diphosphate + Acetyl-CoA (R00235, EC 6.2.1.1). Catalysed by acetyl-CoA synthetase: acs_2 (HEP73_04308).
10-Formyltetrahydrofolate => 5,10-Methenyltetrahydrofolate. 5,10-Methenyltetrahydrofolate + H2O <=> 10-Formyltetrahydrofolate + H+ (R01655, EC 3.5.4.9). Catalysed by methylenetetrahydrofolate dehydrogenase (NADP+) / methenyltetrahydrofolate cyclohydrolase: HEP73_02059.
5,10-Methenyltetrahydrofolate => 5,10-Methylenetetrahydrofolate. 5,10-Methylenetetrahydrofolate + NADP+ <=> 5,10-Methenyltetrahydrofolate + NADPH (R01220, EC 1.5.1.5). Catalysed by methylenetetrahydrofolate dehydrogenase (NADP+) / methenyltetrahydrofolate cyclohydrolase: HEP73_02059.
5,10-Methylenetetrahydrofolate => 5-Methyltetrahydrofolate. 5-Methyltetrahydrofolate + NAD+ <=> 5,10-Methylenetetrahydrofolate + NADH + H+ (R07168, EC 1.5.1.54). Catalysed by methylenetetrahydrofolate reductase (NADH): HEP73_03538.
3-Oxopropanoate => Acetyl-CoA. 3-Oxopropanoate + CoA + NAD+ <=> Acetyl-CoA + CO2 + NADH + H+ (R00705, EC 1.2.1.18, 1.2.1.27). Catalysed by malonate-semialdehyde dehydrogenase (acetylating) / methylmalonate-semialdehyde dehydrogenase: HEP73_01650.
3-Oxopropanoate => Acetyl-CoA. 3-Oxopropanoate + CoA + NADP+ <=> Acetyl-CoA + CO2 + NADPH + H+ (R00706, EC 1.2.1.18). Catalysed by malonate-semialdehyde dehydrogenase (acetylating) / methylmalonate-semialdehyde dehydrogenase: HEP73_01650.
2-Dehydro-3-deoxy-D-gluconate => 2-Dehydro-3-deoxy-6-phospho-D-gluconate. ATP + 2-Dehydro-3-deoxy-D-gluconate <=> ADP + 2-Dehydro-3-deoxy-6-phospho-D-gluconate (R01541, EC 2.7.1.45). Catalysed by 2-dehydro-3-deoxygluconokinase: HEP73_00049.
O-Acetyl-L-serine + Hydrogen sulfide => L-Cysteine. O-Acetyl-L-serine + Hydrogen sulfide <=> L-Cysteine + Acetate (R00897, EC 2.5.1.47). Catalysed by cysteine synthase: cysK (HEP73_01039), HEP73_03709.
D-Ribose 5-phosphate <=> 5-Phospho-alpha-D-ribose 1-diphosphate. ATP + D-Ribose 5-phosphate <=> AMP + 5-Phospho-alpha-D-ribose 1-diphosphate (R01049, EC 2.7.6.1). Catalysed by ribose-phosphate pyrophosphokinase: prsA (HEP73_03410).
Isocitrate => Glyoxylate. Isocitrate <=> Succinate + Glyoxylate (R00479, EC 4.1.3.1). Catalysed by isocitrate/methylisocitrate lyase: aceA.
Pyruvate => Acetyl-CoA. Pyruvate + CoA + NAD+ <=> Acetyl-CoA + CO2 + NADH + H+ (R00209, EC 1.2.1.104). Catalysed by pyruvate dehydrogenase E1 component: HEP73_03880; dihydrolipoyl dehydrogenase: HEP73_01908, lpdA; pyruvate dehydrogenase E2 component (dihydrolipoyllysine-residue acetyltransferase): HEP73_03751.
Crotonoyl-CoA => Butanoyl-CoA. Butanoyl-CoA + NAD+ <=> Crotonoyl-CoA + NADH + H+ (R01171, EC 1.3.1.44). Catalysed by enoyl-[acyl-carrier protein] reductase / trans-2-enoyl-CoA reductase (NAD+): HEP73_00047.
2-Oxoglutarate => Succinyl-CoA. 2-Oxoglutarate + CoA + NAD+ <=> Succinyl-CoA + CO2 + NADH + H+ (R08549, EC 1.2.1.105). Catalysed by 2-oxoglutarate dehydrogenase E1 component: HEP73_01910; dihydrolipoyl dehydrogenase: HEP73_01908, lpdA; 2-oxoglutarate dehydrogenase E2 component (dihydrolipoamide succinyltransferase): HEP73_01909.
alpha-D-Glucose 6-phosphate <=> beta-D-Fructose 6-phosphate (R02740, EC 5.3.1.9). Catalysed by glucose-6-phosphate isomerase: HEP73_02469.
L-Serine => Ammonia + Pyruvate. L-Serine <=> Pyruvate + Ammonia (R00220, EC 4.3.1.17, 4.3.1.19). Catalysed by L-serine dehydratase: sdaA (HEP73_01312); threonine dehydratase: HEP73_00439, HEP73_00901.
D-Gluconic acid => 6-Phospho-D-gluconate. ATP + D-Gluconic acid <=> ADP + 6-Phospho-D-gluconate (R01737, EC 2.7.1.12). Catalysed by gluconokinase: HEP73_04320.
Formaldehyde => Formate. S-Formylglutathione + H2O <=> Formate + Glutathione (R00527, EC 3.1.2.12). Catalysed by S-formylglutathione hydrolase: HEP73_00834.
Formaldehyde => Formate. Glutathione + Formaldehyde <=> S-(Hydroxymethyl)glutathione (R06982, EC 4.4.1.22). Catalysed by S-(hydroxymethyl)glutathione synthase: HEP73_00833.
Formaldehyde => Formate. S-(Hydroxymethyl)glutathione + NAD+ <=> S-Formylglutathione + NADH + H+ (R06983, EC 1.1.1.284). Catalysed by S-(hydroxymethyl)glutathione dehydrogenase / alcohol dehydrogenase: adhC (HEP73_00753), HEP73_00832.
D-Glucono-1,5-lactone => D-Gluconic acid. D-Glucono-1,5-lactone + H2O <=> D-Gluconic acid (R01519, EC 3.1.1.17). Catalysed by gluconolactonase: HEP73_04356.

## Modules complete in this genome
Citrate cycle, first carbon oxidation, oxaloacetate => 2-oxoglutarate (M00010)
Citrate cycle, second carbon oxidation, 2-oxoglutarate => oxaloacetate (M00011)
Glyoxylate cycle (M00012)
Glycolysis, core module involving three-carbon compounds (M00002)
Pentose phosphate pathway (Pentose phosphate cycle) (M00004)
PRPP biosynthesis, ribose-5P => PRPP (M00005)
Pentose phosphate pathway, oxidative phase, glucose-6P => ribulose-5P (M00006)
Glycolysis (Embden-Meyerhof pathway), glucose => pyruvate (M00001)
Pentose phosphate pathway, non-oxidative phase, fructose-6P => ribose-5P (M00007)
Entner-Doudoroff pathway, glucose-6P => glyceraldehyde-3P + pyruvate (M00008)
Citrate cycle (TCA cycle, Krebs cycle) (M00009)
Glycine cleavage system (M00621)
CAM (Crassulacean acid metabolism), dark (M00168)
Pyruvate oxidation, pyruvate => acetyl-CoA (M00307)
Methylcitrate cycle (M00982)
